Bifidobacterium_longum (ChildrenGutMicrobialGEMs): Reactions with no subsystem (part 2 of 2)
Organism: Bifidobacterium longum
410 reactions.

175. Phospholipase A1 (phosphatidylglycerol, n-C18:0) (periplasm), EC 3.1.1.32
   H+ + ocdca + 2-Acyl-sn-glycero-3-phosphoglycerol octadecanoyl → H2O + Phosphatidylglycerol dioctadecanoyl  (cyrosol)
   Genes: unknown gene

176. stearoyl-cardiolipin synthase
   2 Phosphatidylglycerol dioctadecanoyl → Glycerol + Stearoylcardiolipin (B. subtilis)  (cyrosol)
   Genes: unknown gene

177. Dipeptide transport via ABC system (met-ala), EC 3.A.1.5.-
   ATP [cyrosol] + H2O [cyrosol] + met-L-ala-L [extracellular] → H+ [cyrosol] + ADP [cyrosol] + met-L-ala-L [cyrosol] + Phosphate [cyrosol]

178. aminopeptidase
   H+ + H2O + met-L-ala-L ⇌ L-Methionine + L-Alanine  (cyrosol)

179. aminopeptidase
   H2O + ala-L-Thr-L ⇌ L-Threonine + L-Alanine  (cyrosol)

180. aminopeptidase
   H2O + ala-L-glu-L ⇌ L-Alanine + L-Glutamate  (cyrosol)

181. GLUt4i
   Na+ [extracellular] + L-Glutamate [extracellular] ⇌ Na+ [cyrosol] + L-Glutamate [cyrosol]

182. GLUt2
   H+ [extracellular] + L-Glutamate [extracellular] ⇌ H+ [cyrosol] + L-Glutamate [cyrosol]

183. aminopeptidase
   H2O + gly-glu-L ⇌ Glycine + L-Glutamate  (cyrosol)

184. 4-Hydroxy-L-glutamate:2-oxoglutarate aminotransferase, EC 2.6.1.1
   2-Oxoglutarate + 4-Hydroxy-L-glutamate ⇌ L-Glutamate + 4-Hydroxy-2-oxoglutarate  (cyrosol)

185. 10-Formyltetrahydrofolate:L-glutamate ligase (ADP-forming), EC 6.3.2.12
   ATP + L-Glutamate + 10-Formyltetrahydrofolate → H+ + ADP + Phosphate + 10-Formyl-THF-L-glutamate  (cyrosol)

186. aminopeptidase, EC 3.4.13.18
   H2O + gly-asp-L ⇌ Glycine + L-Aspartate  (cyrosol)

187. Gly-Cys aminopeptidase, EC 3.4.11.2
   H2O + Gly-Cys ⇌ Glycine + L-Cysteine  (cyrosol)

188. aminopeptidase
   H2O + gly-asn-L ⇌ Glycine + L-Asparagine  (cyrosol)

189. Gly-Leu aminopeptidase, EC 3.4.11.2
   H2O + Gly-Leu ⇌ Glycine + L-Leucine  (cyrosol)

190. aminopeptidase, EC 3.4.13.18
   H2O + L-alanylglycine ⇌ Glycine + L-Alanine  (cyrosol)

191. aminopeptidase, EC 3.4.13.18
   H2O + Gly-Gln ⇌ Glycine + L-Glutamine  (cyrosol)

192. Gly-Phe aminopeptidase, EC 3.4.11.2
   H2O + Gly-Phe ⇌ Glycine + L-Phenylalanine  (cyrosol)

193. Gly-Try aminopeptidase, EC 3.4.11.2
   H2O + Gly-Tyr ⇌ Glycine + L-Tyrosine  (cyrosol)

194. aminopeptidase, EC 3.4.13.18
   H2O + Gly-Met ⇌ Glycine + L-Methionine  (cyrosol)

195. thiazole phosphate synthesis
   ATP + L-Cysteine + 1-deoxy-D-xylulose5-phosphate + L-Tyrosine → H2O + L-Alanine + PPi + CO2 + 4-Hydroxy-benzylalcohol + AMP + 4-Methyl-5--2-phosphoethyl-thiazole  (cyrosol)

196. aminopeptidase, EC 3.4.13.18
   H2O + ala-L-asp-L ⇌ L-Alanine + L-Aspartate  (cyrosol)

197. aminopeptidase, EC 3.4.13.18
   H2O + Ala-His ⇌ L-Alanine + L-Histidine  (cyrosol)

198. aminopeptidase, EC 3.4.13.18
   H2O + Ala-Gln ⇌ L-Alanine + L-Glutamine  (cyrosol)

199. rxn05144
   Glyceraldehyde3-phosphate + L-Glutamine + D-Ribulose5-phosphate → 2 H+ + 3 H2O + Phosphate + Pyridoxal phosphate + L-Glutamate  (cyrosol)

200. 4-hydroxy-benzyl-alcohol dehydrogenase
   NAD + 4-Hydroxy-benzylalcohol → H+ + NADH + p-Hydroxybenzaldehyde  (cyrosol)
   Genes: unknown gene

201. TYRt6, EC 2.A.3.1.-
   H+ [extracellular] + L-Tyrosine [extracellular] ⇌ H+ [cyrosol] + L-Tyrosine [cyrosol]

202. PHEt6, EC 2.A.3.1.-
   H+ [extracellular] + L-Phenylalanine [extracellular] ⇌ H+ [cyrosol] + L-Phenylalanine [cyrosol]

203. Branched chain amino acid:H+ symporter (Leucine)
   H+ [extracellular] + L-Leucine [extracellular] ⇌ H+ [cyrosol] + L-Leucine [cyrosol]

204. O-Succinyl-L-homoserine succinate-lyase (adding cysteine), EC 2.5.1.48
   Succinate + Cystathionine ⇌ L-Cysteine + O-Succinyl-L-homoserine  (cyrosol)

205. L-Valine-ABC transport, EC 3.6.3.22
   ATP [cyrosol] + H2O [cyrosol] + L-Valine [extracellular] → H+ [cyrosol] + ADP [cyrosol] + Phosphate [cyrosol] + L-Valine [cyrosol]

206. L-valine transport in via proton symport
   L-Valine [extracellular] + H+ [extracellular] ⇌ H+ [cyrosol] + L-Valine [cyrosol]

207. Dipeptide transport via ABC system (ala-leu), EC 3.6.3.23
   ATP [cyrosol] + H2O [cyrosol] + Ala-Leu [extracellular] → H+ [cyrosol] + ADP [cyrosol] + Phosphate [cyrosol] + Ala-Leu [cyrosol]

208. aminopeptidase, EC 3.4.13.18
   H2O + Ala-Leu → L-Alanine + L-Leucine  (cyrosol)

209. Lactose galactohydrolase, EC 3.2.1.108
   H2O + LACT ⇌ D-Glucose + Galactose  (cyrosol)

210. Maltodextrin glucosidase (maltopentaose)
   H2O + Maltopentaose ⇌ D-Glucose + Maltotetraose  (cyrosol)

211. Maltodextrin glucosidase (maltotriose), EC 2.4.1.8, 3.2.1.20
   H2O + Amylotriose ⇌ D-Glucose + Maltose  (cyrosol)

212. Amylomaltase (maltotriose), EC 2.4.1.25
   Maltose + Amylotriose ⇌ D-Glucose + Maltotetraose  (cyrosol)

213. Maltodextrin glucosidase (maltohexaose)
   H2O + Maltohexaose ⇌ D-Glucose + Maltopentaose  (cyrosol)

214. Amylomaltase (maltohexaose), EC 2.4.1.25
   Maltose + Maltohexaose ⇌ D-Glucose + Maltoheptaose  (cyrosol)

215. Amylomaltase (maltotetraose), EC 2.4.1.25
   Maltotetraose + Maltose ⇌ D-Glucose + Maltopentaose  (cyrosol)

216. beta-glucosidase (methyl-alpha-D-glucoside), EC 3.2.1.21
   H2O + alpha-Methyl-D-glucoside ⇌ D-Glucose + Methanol  (cyrosol)

217. Maltodextrin glucosidase (maltoheptaose)
   H2O + Maltoheptaose ⇌ D-Glucose + Maltohexaose  (cyrosol)

218. Amylomaltase (maltopentaose), EC 2.4.1.25
   Maltopentaose + Maltose ⇌ D-Glucose + Maltohexaose  (cyrosol)

219. beta-glucosidase, EC 3.2.1.21
   H2O + beta-Methylglucoside ⇌ D-Glucose + Methanol  (cyrosol)

220. Maltodextrin glucosidase (maltotetraose)
   H2O + Maltotetraose ⇌ D-Glucose + Amylotriose  (cyrosol)

221. D-galactose transport in via proton symport
   H+ [extracellular] + Galactose [extracellular] ⇌ H+ [cyrosol] + Galactose [cyrosol]

222. Gly-Cys ABC transporters, EC 3.A.1.5.-
   ATP [cyrosol] + H2O [cyrosol] + Gly-Cys [extracellular] → ADP [cyrosol] + Phosphate [cyrosol] + Gly-Cys [cyrosol]

223. NAD(P) transhydrogenase, EC 1.6.1.1
   NADP [cyrosol] + 2 H+ [extracellular] + NADH [cyrosol] ⇌ 2 H+ [cyrosol] + NADPH [cyrosol] + NAD [cyrosol]

224. L-methionine R-oxide transport via ABC system
   ATP [cyrosol] + H2O [cyrosol] + L-methionine R-oxide [extracellular] → H+ [cyrosol] + ADP [cyrosol] + Phosphate [cyrosol] + L-methionine R-oxide [cyrosol]

225. aldehyde dehydrogenase (glyoxylate, NAD)
   H2O + NAD + Glyoxalate ⇌ 2 H+ + NADH + Oxalate  (cyrosol)

226. 10-methyl-3-oxo-undecanoyl-ACP:NADP+ oxidoreductase, EC 1.1.1.0
   H+ + NADPH + 10-methyl-3-oxo-undecanoyl-ACP ⇌ NADP + 10-methyl-3-hydroxy-undecanoyl-ACP  (cyrosol)

227. Orthophosphate-ABC transport, EC 3.6.3.27
   ATP [cyrosol] + H2O [cyrosol] + Phosphate [extracellular] ⇌ H+ [cyrosol] + ADP [cyrosol] + 2 Phosphate [cyrosol]

228. Gly-Try ABC transporters, EC 3.A.1.5.-
   ATP [cyrosol] + H2O [cyrosol] + Gly-Tyr [extracellular] → ADP [cyrosol] + Phosphate [cyrosol] + Gly-Tyr [cyrosol]

229. 3-Phospho-D-glyceroyl phosphate phosphohydrolase, EC 3.6.1.7
   H2O + 1,3-Bisphospho-D-glycerate → 2 H+ + Phosphate + 3-Phosphoglycerate  (cyrosol)

230. S-(5-deoxy-D-ribos-5-yl)-L-homocysteine homocysteine-lyase, EC 4.4.1.21
   S-Ribosylhomocysteine → Homocysteine + 4-5-dihydroxy-2-3-pentanedione  (cyrosol)

231. L-Serine hydro-lyase (adding homocysteine), EC 4.2.1.22
   Homocysteine + L-Serine ⇌ H2O + Cystathionine  (cyrosol)

232. Cystathionine L-homocysteine-lyase (deaminating), EC 4.4.1.8
   H2O + Cystathionine → Homocysteine + Pyruvate + NH3  (cyrosol)

233. NAD kinase (dTTP), EC 2.7.1.23
   NAD + TTP ⇌ NADP + dTDP  (cyrosol)

234. L-arabinose transport via proton symport
   H+ [extracellular] + L-Arabinose [extracellular] ⇌ H+ [cyrosol] + L-Arabinose [cyrosol]

235. sn-Glycerol ABC transport, EC 3.6.3.20
   ATP [cyrosol] + H2O [cyrosol] + Glycerol-3-phosphate [extracellular] → H+ [cyrosol] + ADP [cyrosol] + Phosphate [cyrosol] + Glycerol-3-phosphate [cyrosol]

236. Dipeptide transport via ABC system (cgly), EC 3.6.3.23
   ATP [cyrosol] + H2O [cyrosol] + Cys-Gly [extracellular] → H+ [cyrosol] + ADP [cyrosol] + Phosphate [cyrosol] + Cys-Gly [cyrosol]

237. Lysophospholipase L2 (2-acylglycerophosphoethanolamine, n-C14:1), EC 3.1.1.5
   H2O + 2-Acyl-sn-glycero-3-phosphoethanolamine tetradec-7-enoyl → H+ + Glycerophosphoethanolamine + tetradecenoate  (cyrosol)

238. FACOAL150(ISO), EC 6.2.1.3
   H+ + ATP + CoA + fa3 → PPi + AMP + fa3coa  (cyrosol)

239. isopentadecanoyl-1-acylglycerol-3-phosphate O-acyltransferase, EC 2.3.1.51
   fa3coa + 1-isopentadecanoyl-sn-glycerol 3-phosphate → CoA + 1,2-diisopentadecanoyl-sn-glycerol 3-phosphate  (cyrosol)

240. isopentadecanoyl-phosphatidate cytidylyltransferase, EC 2.7.7.41
   CTP + 1,2-diisopentadecanoyl-sn-glycerol 3-phosphate ⇌ PPi + CDP-1,2-diisopentadecanoylglycerol  (cyrosol)

241. Undecaprenyl-diphospho-N-acetylmuramoyl-(N-acetylglucosamine)-, EC 6.3.1.2
   ATP + Undecaprenyl-diphospho-N-acetylmuramoyl--N-acetylglucosamine-L-ala-D-glu-meso-2-6-diaminopimeloyl-D-ala-D-ala + NH3 → H+ + ADP + Phosphate + Undecaprenyl-diphospho-N-acetylmuramoyl-(N-acetylglucosamine)-L-alanyl-D-glutaminyl-meso-2,6-diaminopimeloyl-D-alanyl-D-alanine  (cyrosol)

242. 2-Acetolactate carboxy-lyase, EC 4.1.1.5
   H+ + ALCTT → CO2 + ACTN  (cyrosol)

243. Dipeptide transport via ABC system (ala-glu), EC 3.A.1.5.-
   ATP [cyrosol] + H2O [cyrosol] + ala-L-glu-L [extracellular] → H+ [cyrosol] + ADP [cyrosol] + Phosphate [cyrosol] + ala-L-glu-L [cyrosol]

244. L-Methionine ABC transport, EC 3.6.3.22
   ATP [cyrosol] + H2O [cyrosol] + L-Methionine [extracellular] → H+ [cyrosol] + ADP [cyrosol] + L-Methionine [cyrosol] + Phosphate [cyrosol]

245. Lysophospholipase L2 (2-acylglycerophosphoglycerol, n-C14:1), EC 3.1.1.5
   H2O + 2-Acyl-sn-glycero-3-phosphoglycerol tetradec-7-enoyl → H+ + Glycerophosphoglycerol + tetradecenoate  (cyrosol)

246. GTP 7,8-8,9-dihydrolase, EC 3.5.4.16
   H2O + GTP → H+ + Formate + 7,8-Dihydroneopterin 3'-triphosphate  (cyrosol)

247. glycinamide ribonucleotide transformylase, EC 2.1.2.-
   ATP + Formate + GAR → H+ + ADP + Phosphate + N-Formyl-GAR  (cyrosol)

248. 1-octadec-7-enoyl-sn-glycerol 3-phosphate O-acyltransferase (n-C18:1), EC 2.3.1.51
   1-octadec-11-enoyl-sn-glycerol 3-phosphate + Octadecenoyl-ACP → ACP + 1,2-dioctadec-11-enoyl-sn-glycerol 3-phosphate  (cyrosol)

249. CDP-diacylglycerol synthetase (n-C18:1), EC 2.7.7.41
   CTP + 1,2-dioctadec-11-enoyl-sn-glycerol 3-phosphate ⇌ PPi + CDP-1,2-dioctadec-11-enoylglycerol  (cyrosol)

250. succinate dehyrdogenase
   Ubiquinone-8 + FADH2 → FAD + Ubiquinol-8  (cyrosol)

251. Lysophospholipase L1 (2-acylglycerophosphoethanolamine, n-C18:0) (periplasm), EC 3.1.1.5
   H+ + H2O + L-2-Lysophosphatidylethanolamine → Glycerophosphoethanolamine + ocdca  (cyrosol)

252. Xanthine ion-coupled transport, EC 2.A.40.-.-
   H+ [extracellular] + XAN [extracellular] ⇌ H+ [cyrosol] + XAN [cyrosol]

253. Dipeptide transport via ABC system (gly-asp), EC 3.6.3.23
   ATP [cyrosol] + H2O [cyrosol] + gly-asp-L [extracellular] → H+ [cyrosol] + ADP [cyrosol] + Phosphate [cyrosol] + gly-asp-L [cyrosol]

254. 2-Acetolactate methylmutase, EC 1.1.1.86
   ALCTT ⇌ 2-Oxo-3-hydroxyisovalerate  (cyrosol)

255. Dipeptide transport via ABC system (ala-his), EC 3.6.3.23
   ATP [cyrosol] + H2O [cyrosol] + Ala-His [extracellular] → H+ [cyrosol] + ADP [cyrosol] + Phosphate [cyrosol] + Ala-His [cyrosol]

256. 3-Hydroxyoctodecanoyl-ACP:NADP+ oxidoreductase, EC 1.1.1.0
   H+ + NADPH + 3-Oxooctodecanoyl-ACP ⇌ NADP + 3-Hydroxyoctodecanoyl-ACP  (cyrosol)

257. Gly-Leu ABC transporters, EC 3.A.1.5.-
   ATP [cyrosol] + H2O [cyrosol] + Gly-Leu [extracellular] → ADP [cyrosol] + Phosphate [cyrosol] + Gly-Leu [cyrosol]

258. Na+:proline symport
   Na+ [extracellular] + L-Proline [extracellular] ⇌ Na+ [cyrosol] + L-Proline [cyrosol]

259. Dipeptide transport via ABC system (ala-asp), EC 3.6.3.23
   ATP [cyrosol] + H2O [cyrosol] + ala-L-asp-L [extracellular] → H+ [cyrosol] + ADP [cyrosol] + Phosphate [cyrosol] + ala-L-asp-L [cyrosol]

260. palmitoyl-1-acylglycerol-3-phosphate O-acyltransferase, EC 2.3.1.51
   1-hexadecanoyl-sn-glycerol 3-phosphate + Palmitoyl-CoA → CoA + 1,2-dihexadecanoyl-sn-glycerol 3-phosphate  (cyrosol)

261. CDP-diacylglycerol synthetase (n-C16:0), EC 2.7.7.41
   CTP + 1,2-dihexadecanoyl-sn-glycerol 3-phosphate ⇌ PPi + CDP-1,2-dihexadecanoylglycerol  (cyrosol)

262. 8-methyl-3-oxo-nonanoyl-ACP:NADP+ oxidoreductase, EC 1.1.1.0
   H+ + NADPH + 8-methyl-3-oxo-nonanoyl-ACP ⇌ NADP + 8-methyl-3-hydroxy-nonanoyl-ACP  (cyrosol)

263. FACOAL160(ISO), EC 6.2.1.3
   H+ + ATP + CoA + fa6 → PPi + AMP + fa6coa  (cyrosol)

264. isohexadecanoyl-1-acylglycerol-3-phosphate O-acyltransferase, EC 2.3.1.51
   1-isohexadecanoyl-sn-glycerol 3-phosphate + fa6coa → CoA + 1,2-diisohexadecanoyl-sn-glycerol 3-phosphate  (cyrosol)

265. isohexadecanoyl-phosphatidate cytidylyltransferase, EC 2.7.7.41
   1,2-diisohexadecanoyl-sn-glycerol 3-phosphate + CTP ⇌ PPi + CDP-1,2-diisohexadecanoylglycerol  (cyrosol)

266. maltohexaose transport via ABC system
   ATP [cyrosol] + H2O [cyrosol] + Maltohexaose [extracellular] → H+ [cyrosol] + ADP [cyrosol] + Phosphate [cyrosol] + Maltohexaose [cyrosol]

267. Dihydrolipoamide:NAD+ oxidoreductase, EC 1.8.1.4
   NAD + Dihydrolipoamide ⇌ H+ + NADH + Lipoamide  (cyrosol)

268. PIt6, EC 2.A.20.-.-
   H+ [cyrosol] + Phosphate [cyrosol] → H+ [extracellular] + Phosphate [extracellular]

269. D-xylose transport in via proton symport
   H+ [extracellular] + Xylose [extracellular] ⇌ H+ [cyrosol] + Xylose [cyrosol]

270. Dipeptide transport via ABC system (ala-gln), EC 3.6.3.23
   ATP [cyrosol] + H2O [cyrosol] + Ala-Gln [extracellular] → H+ [cyrosol] + ADP [cyrosol] + Phosphate [cyrosol] + Ala-Gln [cyrosol]

271. L-Isoleucine-ABC transport, EC 3.6.3.22
   ATP [cyrosol] + H2O [cyrosol] + L-Isoleucine [extracellular] → H+ [cyrosol] + ADP [cyrosol] + Phosphate [cyrosol] + L-Isoleucine [cyrosol]

272. Branched chain amino acid:H+ symporter (Isoleucine)
   H+ [extracellular] + L-Isoleucine [extracellular] ⇌ H+ [cyrosol] + L-Isoleucine [cyrosol]

273. 1-hexadecanoyl-sn-glycerol 3-phosphate O-acyltransferase (n-C16:0), EC 2.3.1.51
   1-hexadecanoyl-sn-glycerol 3-phosphate + Palmitoyl-ACP → ACP + 1,2-dihexadecanoyl-sn-glycerol 3-phosphate  (cyrosol)

274. D-Glucose-ABC transport, EC 7.5.2.-
   ATP [cyrosol] + H2O [cyrosol] + D-Glucose [extracellular] → H+ [cyrosol] + ADP [cyrosol] + Phosphate [cyrosol] + D-Glucose [cyrosol]

275. FACOAL170(ISO), EC 6.2.1.3
   H+ + ATP + CoA + fa11 → PPi + AMP + fa11coa  (cyrosol)

276. Ammonia transport via diffusion
   NH3 [extracellular] ⇌ NH3 [cyrosol]

277. L-Arabinose-ABC transport
   ATP [cyrosol] + H2O [cyrosol] + L-Arabinose [extracellular] → H+ [cyrosol] + ADP [cyrosol] + Phosphate [cyrosol] + L-Arabinose [cyrosol]

278. Isomaltose 6-alpha-D-glucanohydrolase, EC 3.2.1.10
   H2O + Brachiose → 2 D-Glucose  (cyrosol)

279. L-Leucine-ABC transport, EC 3.6.3.22
   ATP [cyrosol] + H2O [cyrosol] + L-Leucine [extracellular] → H+ [cyrosol] + ADP [cyrosol] + Phosphate [cyrosol] + L-Leucine [cyrosol]

280. Hypoxanthine ion-coupled transport
   H+ [extracellular] + HYXN [extracellular] ⇌ H+ [cyrosol] + HYXN [cyrosol]

281. ATP synthase (four protons for one ATP), EC 3.6.3.14
   ADP [cyrosol] + Phosphate [cyrosol] + 4 H+ [extracellular] ⇌ 3 H+ [cyrosol] + ATP [cyrosol] + H2O [cyrosol]

282. L-Lactate dehydrogenase (ubiquinone), EC 1.1.2.3
   Ubiquinone-8 + L-Lactate → Pyruvate + Ubiquinol-8  (cyrosol)

283. 12-methyl-3-oxo-tridecanoyl-ACP:NADP+ oxidoreductase, EC 1.1.1.0
   H+ + NADPH + 12-methyl-3-oxo-tridecanoyl-ACP ⇌ NADP + 12-methyl-3-hydroxy-tridecanoyl-ACP  (cyrosol)

284. 14-methyl-3-oxo-pentadecanoyl-ACP:NADP+ oxidoreductase, EC 1.1.1.0
   H+ + NADPH + 14-methyl-3-oxo-pentadecanoyl-ACP ⇌ NADP + 14-methyl-3-hydroxy-pentadecanoyl-ACP  (cyrosol)

285. iron (II) transport via ABC system
   ATP [cyrosol] + H2O [cyrosol] + Fe2+ [extracellular] → H+ [cyrosol] + ADP [cyrosol] + Phosphate [cyrosol] + Fe2+ [cyrosol]

286. FACOAL140(ISO), EC 6.2.1.3
   H+ + ATP + CoA + fa1 → PPi + AMP + fa1coa  (cyrosol)

287. isotetradecanoyl-1-acylglycerol-3-phosphate O-acyltransferase, EC 2.3.1.51
   fa1coa + 1-isotetradecanoyl-sn-glycerol 3-phosphate → CoA + 1,2-diisotetradecanoyl-sn-glycerol 3-phosphate  (cyrosol)

288. isotetradecanoyl-phosphatidate cytidylyltransferase, EC 2.7.7.41
   CTP + 1,2-diisotetradecanoyl-sn-glycerol 3-phosphate ⇌ PPi + CDP-1,2-diisotetradecanoylglycerol  (cyrosol)

289. chlorideion transport out via diffusion
   Cl- [extracellular] ⇌ Cl- [cyrosol]

290. Biotin ABC transporter
   ATP [cyrosol] + H2O [cyrosol] + BIOT [extracellular] → H+ [cyrosol] + ADP [cyrosol] + Phosphate [cyrosol] + BIOT [cyrosol]

291. Dipeptide transport via ABC system (gly-glu)
   ATP [cyrosol] + H2O [cyrosol] + gly-glu-L [extracellular] → H+ [cyrosol] + ADP [cyrosol] + Phosphate [cyrosol] + gly-glu-L [cyrosol]

292. manganese transport in via proton symport, EC 2.A.55.-.-
   H+ [extracellular] + Mn2+ [extracellular] → H+ [cyrosol] + Mn2+ [cyrosol]

293. alpha-N-arabinofuranosidase, EC 3.2.1.55
   2 H2O + Arabinan → 3 L-Arabinose  (cyrosol)

294. 4-methyl-3-oxo-pentanoyl-ACP:NADP+ oxidoreductase, EC 1.1.1.0
   H+ + NADPH + 4-methyl-3-oxo-pentanoyl-ACP ⇌ NADP + 4-methyl-3-hydroxy-pentanoyl-ACP  (cyrosol)

295. MECDPDH
   H+ + 2-C-methyl-D-erythritol2-4-cyclodiphosphate + NADH → H2O + NAD + 1-Hydroxy-2-methyl-2-butenyl 4-diphosphate  (cyrosol)

296. guanylate kinase (GMP:dATP), EC 2.7.4.8
   dATP + GMP ⇌ dADP + GDP  (cyrosol)

297. phosphate ABC transporter permease protein
   H+ [cyrosol] + PPi [cyrosol] → H+ [extracellular] + PPi [extracellular]

298. FACOAL150(anteiso), EC 6.2.1.3
   H+ + ATP + CoA + fa4 → PPi + AMP + fa4coa  (cyrosol)

299. anteisopentadecanoyl-1-acylglycerol-3-phosphate O-acyltransferase, EC 2.3.1.51
   fa4coa + 1-anteisopentadecanoyl-sn-glycerol 3-phosphate → CoA + 1,2-dianteisopentadecanoyl-sn-glycerol 3-phosphate  (cyrosol)

300. anteisopentadecanoyl-phosphatidate cytidylyltransferase, EC 2.7.7.41
   CTP + 1,2-dianteisopentadecanoyl-sn-glycerol 3-phosphate ⇌ PPi + CDP-1,2-dianteisopentadecanoylglycerol  (cyrosol)

301. 1-hexadec-7-enoyl-sn-glycerol 3-phosphate O-acyltransferase (n-C16:1), EC 2.3.1.51
   1-hexadec-9-enoyl-sn-glycerol 3-phosphate + Hexadecenoyl-ACP → ACP + 1,2-dihexadec-9-enoyl-sn-glycerol 3-phosphate  (cyrosol)

302. CDP-diacylglycerol synthetase (n-C16:1), EC 2.7.7.41
   CTP + 1,2-dihexadec-9-enoyl-sn-glycerol 3-phosphate ⇌ PPi + CDP-1,2-dihexadec-9-enoylglycerol  (cyrosol)

303. adenylate kinase (Inorganic triphosphate), EC 2.7.4.3
   H+ + AMP + Triphosphate ⇌ ADP + PPi  (cyrosol)

304. Carbonic acid hydro-lyase, EC 4.2.1.1
   H+ + H2CO3 ⇌ H2O + CO2  (cyrosol)

305. Dipeptide transport via ABC system (gly-gln), EC 3.6.3.23
   ATP [cyrosol] + H2O [cyrosol] + Gly-Gln [extracellular] → H+ [cyrosol] + ADP [cyrosol] + Phosphate [cyrosol] + Gly-Gln [cyrosol]

306. Dipeptide transport via ABC system (gly-asn), EC 3.A.1.5.-
   ATP [cyrosol] + H2O [cyrosol] + gly-asn-L [extracellular] → H+ [cyrosol] + ADP [cyrosol] + Phosphate [cyrosol] + gly-asn-L [cyrosol]

307. FACOAL170(anteiso), EC 6.2.1.3
   H+ + ATP + CoA + fa12 → fa12coa + PPi + AMP  (cyrosol)

308. cadmium transport out via ABC system, EC 3.6.3.3
   ATP [cyrosol] + H2O [cyrosol] + Cd2+ [cyrosol] ⇌ H+ [cyrosol] + ADP [cyrosol] + Phosphate [cyrosol] + Cd2+ [extracellular]

309. cadminum transport out via antiport
   H+ [extracellular] + K+ [extracellular] + Cd2+ [cyrosol] ⇌ H+ [cyrosol] + K+ [cyrosol] + Cd2+ [extracellular]

310. Maltotriose transport via ABC system, EC 3.6.3.18
   ATP [cyrosol] + H2O [cyrosol] + Amylotriose [extracellular] → H+ [cyrosol] + ADP [cyrosol] + Phosphate [cyrosol] + Amylotriose [cyrosol]

311. dihydoorotic acid dehydrogenase (quinone8), EC 1.3.3.1
   Ubiquinone-8 + S-Dihydroorotate → Ubiquinol-8 + Orotate  (cyrosol)

312. L-methionine S-oxide transport via ABC system
   ATP [cyrosol] + H2O [cyrosol] + L-Methionine S-oxide [extracellular] → H+ [cyrosol] + ADP [cyrosol] + Phosphate [cyrosol] + L-Methionine S-oxide [cyrosol]

313. Nickel-ABC transport, EC 3.6.3.24, 7.2.2.i
   ATP [cyrosol] + H2O [cyrosol] + Ni2+ [extracellular] → H+ [cyrosol] + ADP [cyrosol] + Phosphate [cyrosol] + Ni2+ [cyrosol]

314. Mercury (Hg+2) ABC transporter
   ATP [cyrosol] + H2O [cyrosol] + Hg2+ [cyrosol] → H+ [cyrosol] + ADP [cyrosol] + Phosphate [cyrosol] + Hg2+ [extracellular]

315. Lysophospholipase L2 (2-acylglycerophosphotidate, n-C14:1), EC 3.1.1.5
   H2O + 2-tetradec-7-enoyl-sn-glycerol 3-phosphate → H+ + Glycerol-3-phosphate + tetradecenoate  (cyrosol)

316. sulfate transport in via proton symport, EC 2.A.53.-.-
   H+ [extracellular] + Sulfate [extracellular] ⇌ H+ [cyrosol] + Sulfate [cyrosol]
   Genes: unknown gene

317. Undecaprenyl-diphospho-N-acetylmuramoyl-(N-acetylglucosamine)-, EC 6.3.1.2
   ATP + NH3 + Undecaprenyl-diphospho-N-acetylmuramoyl-(N-acetylglucosamine)-L-alanyl-D-glutamyl-L-lysyl-D-alanyl-D-alanine → H+ + ADP + Phosphate + Undecaprenyl-diphospho-N-acetylmuramoyl-(N-acetylglucosamine)-L-alanyl-D-glutaminyl-L-lysyl-D-alanyl-D-alanine  (cyrosol)

318. Dipeptide transport via ABC system (ala-gly), EC 3.6.3.23
   ATP [cyrosol] + H2O [cyrosol] + L-alanylglycine [extracellular] → H+ [cyrosol] + ADP [cyrosol] + Phosphate [cyrosol] + L-alanylglycine [cyrosol]

319. cpd00155 phosphorylase, EC 2.4.1.1
   H+ + Phosphate + Glycogen ⇌ Glucose-1-phosphate + glycogen(n-1)  (cyrosol)

320. aldehyde dehydrogenase (aminoacetaldehyde, NAD)
   H2O + NAD + Aminoacetaldehyde → Glycine + 2 H+ + NADH  (cyrosol)

321. L-tryptophan transport in via proton symport, EC 2.A.3.1.-
   H+ [extracellular] + L-Tryptophan [extracellular] ⇌ H+ [cyrosol] + L-Tryptophan [cyrosol]

322. Proton sodium antiport
   H+ [cyrosol] + Na+ [extracellular] ⇌ H+ [extracellular] + Na+ [cyrosol]

323. Dipeptide transport via ABC system (gly-met), EC 3.6.3.23
   ATP [cyrosol] + H2O [cyrosol] + Gly-Met [extracellular] → H+ [cyrosol] + ADP [cyrosol] + Phosphate [cyrosol] + Gly-Met [cyrosol]

324. 1-tetradec-7-enoyl-sn-glycerol 3-phosphate O-acyltransferase (n-C14:1), EC 2.3.1.51
   Tetradecenoyl-ACP + 1-tetradec-7-enoyl-sn-glycerol 3-phosphate → ACP + 1,2-ditetradec-7-enoyl-sn-glycerol 3-phosphate  (cyrosol)

325. CDP-diacylglycerol synthetase (n-C14:1), EC 2.7.7.41
   CTP + 1,2-ditetradec-7-enoyl-sn-glycerol 3-phosphate ⇌ PPi + CDP-1,2-ditetradec-7-enoylglycerol  (cyrosol)

326. Glycerone phosphate phosphohydrolase (alkaline optimum), EC 3.1.3.1
   H2O + Glycerone-phosphate → H+ + Phosphate + Glycerone  (cyrosol)

327. 6-methyl-3-oxo-heptanoyl-ACP:NADP+ oxidoreductase, EC 1.1.1.0
   H+ + NADPH + 6-methyl-3-oxo-heptanoyl-ACP ⇌ NADP + 6-methyl-3-hydroxy-heptanoyl-ACP  (cyrosol)

328. Lead (Pb+2) ABC transporter
   ATP [cyrosol] + H2O [cyrosol] + Pb [cyrosol] → H+ [cyrosol] + ADP [cyrosol] + Phosphate [cyrosol] + Pb [extracellular]

329. cobalt transport in/out via permease (no H+)
   Co2+ [cyrosol] ⇌ Co2+ [extracellular]

330. Lysophospholipase L1 (2-acylglycerophosphotidate, n-C14:1) (periplasm), EC 3.1.1.5
   H2O + 1-tetradec-7-enoyl-sn-glycerol 3-phosphate → H+ + Glycerol-3-phosphate + tetradecenoate  (cyrosol)

331. Maltose-ABC transport, EC 3.6.3.18, 3.6.3.19, 3.A.1.1.-
   ATP [cyrosol] + H2O [cyrosol] + Maltose [extracellular] → H+ [cyrosol] + ADP [cyrosol] + Phosphate [cyrosol] + Maltose [cyrosol]

332. Gly-Phe ABC transporters, EC 3.A.1.5.-
   ATP [cyrosol] + H2O [cyrosol] + Gly-Phe [extracellular] → ADP [cyrosol] + Phosphate [cyrosol] + Gly-Phe [cyrosol]

333. Thiamin-ABC transport, EC 7.6.2.p
   ATP [cyrosol] + H2O [cyrosol] + Thiamin [extracellular] → H+ [cyrosol] + ADP [cyrosol] + Phosphate [cyrosol] + Thiamin [cyrosol]

334. Urea transport via facilitate diffusion
   Urea [extracellular] ⇌ Urea [cyrosol]
   Genes: unknown gene

335. Dipeptide transport via ABC system (ala-thr), EC 3.A.1.5.-
   ATP [cyrosol] + H2O [cyrosol] + ala-L-Thr-L [extracellular] → H+ [cyrosol] + ADP [cyrosol] + ala-L-Thr-L [cyrosol] + Phosphate [cyrosol]

336. D-Methionine-ABC transport, EC 7.4.2.j
   ATP [cyrosol] + H2O [cyrosol] + D-Methionine [extracellular] → H+ [cyrosol] + ADP [cyrosol] + Phosphate [cyrosol] + D-Methionine [cyrosol]

337. Dipeptide transport via ABC system (gly-pro-L), EC 3.A.1.5.-
   ATP [cyrosol] + H2O [cyrosol] + gly-pro-L [extracellular] → H+ [cyrosol] + ADP [cyrosol] + Phosphate [cyrosol] + gly-pro-L [cyrosol]

338. aminopeptidase
   H2O + gly-pro-L → Glycine + H+ + L-Proline  (cyrosol)

339. Pyrophosphate phosphohydrolase, EC 3.6.1.1
   H2O + PPi → 2 H+ + 2 Phosphate  (cyrosol)

340. Maltodextrin glucosidase (dextrin)
   5 H2O + Dextrin → 6 D-Glucose  (cyrosol)

341. riboflavin transport in/out via proton symport
   H+ [extracellular] + Riboflavin [extracellular] ⇌ H+ [cyrosol] + Riboflavin [cyrosol]

342. Fe3+-ABC transport, EC 3.6.3.30
   ATP [cyrosol] + H2O [cyrosol] + fe3 [extracellular] → H+ [cyrosol] + ADP [cyrosol] + Phosphate [cyrosol] + fe3 [cyrosol]
   Genes: unknown gene

343. rxn04132
   H2O + 5-Hydroxyisourate → CO2 + (R)-Allantoin  (cyrosol)
   Genes: unknown gene

344. rxn04133
   H2O + 5-Hydroxyisourate ⇌ CO2 + Allantoin  (cyrosol)
   Genes: unknown gene

345. H2Ot5
   H2O [cyrosol] → H2O [extracellular]
   Genes: unknown gene

346. CO2 transport via diffusion
   CO2 [extracellular] ⇌ CO2 [cyrosol]
   Genes: unknown gene

347. O2 transport via diffusion
   O2 [extracellular] ⇌ O2 [cyrosol]
   Genes: unknown gene

348. L-2-amino-3-oxobutanoate decarboxylation (spontaneous)
   H+ + L-2-Amino-acetoacetate → CO2 + Aminoacetone  (cyrosol)
   Genes: unknown gene

349. Ethanolamine:oxygen oxidoreductase (deaminating), EC 1.4.3.8
   NH3 + H2O2 + Glycolaldehyde → H2O + Aminoethanol + O2  (cyrosol)
   Genes: unknown gene

350. (E)-nonaprenyl-diphosphate:isopentenyl-diphosphatenonaprenyltranstransferase, EC 2.5.1.-
   PPi + all trans Decaprenyl diphosphate → Isopentenyldiphosphate + Solanesyl diphosphate  (cyrosol)
   Genes: unknown gene

351. Undecaprenyl diphosphate synthase, EC 2.5.1.31
   8 Isopentenyldiphosphate + Farnesyldiphosphate → 8 PPi + Bactoprenyl diphosphate  (cyrosol)
   Genes: unknown gene

352. (E)-octaprenyl-diphosphate:isopentenyl-diphosphate, EC 2.5.1.11
   PPi + Solanesyl diphosphate → Isopentenyldiphosphate + Farnesylfarnesylgeraniol  (cyrosol)
   Genes: unknown gene

353. 1,4-dihydroxy-2-naphthoate octaprenyltransferase, EC 2.5.1.74
   H+ + Farnesylfarnesylgeraniol + 1-4-Dihydroxy-2-naphthoate → PPi + CO2 + 2-Demethylmenaquinol 8  (cyrosol)
   Genes: unknown gene

354. fumarate reductase, EC 1.3.99.1
   Fumarate + 2-Demethylmenaquinol 8 ⇌ Succinate + 2-Demethylmenaquinone 8  (cyrosol)

355. fumarate reductase, EC 1.3.99.1
   Fumarate + Menaquinol 8 ⇌ Succinate + Menaquinone 8  (cyrosol)

356. succinate dehydrogenase (irreversible), EC 1.3.5.1
   Succinate + Ubiquinone-8 ⇌ Fumarate + Ubiquinol-8  (cyrosol)

357. L-Lactate dehydrogenase (menaquinone), EC 1.1.2.3
   Menaquinone 8 + L-Lactate → Menaquinol 8 + Pyruvate  (cyrosol)

358. Nitrate reductase (Menaquinol-8)
   2 H+ [cyrosol] + Menaquinol 8 [cyrosol] + Nitrate [cyrosol] → H2O [cyrosol] + Menaquinone 8 [cyrosol] + 2 H+ [extracellular] + Nitrite [cyrosol]
   Genes: unknown gene

359. dihydroorotic acid (menaquinone-8), EC 1.3.3.1
   Menaquinone 8 + S-Dihydroorotate → Menaquinol 8 + Orotate  (cyrosol)

360. S-adenosylmethione:2-demethylmenaquinone methyltransferase
   S-Adenosyl-L-methionine + 2-Demethylmenaquinone 8 → H+ + Menaquinone 8 + S-Adenosyl-homocysteine  (cyrosol)
   Genes: unknown gene

361. Methyltransferase, EC 2.1.1.-
   H+ + 5-Methyltetrahydropteroyltri-L-glutamate + S-Adenosyl-homocysteine ⇌ Tetrahydropteroyltri-L-glutamate + S-Adenosyl-L-methionine  (cyrosol)

362. Spermidine synthase
   S-Adenosyl-L-methionine + Putrescine → CO2 + 5-Methylthioadenosine + Spermidine  (cyrosol)
   Genes: unknown gene

363. S-Adenosyl-L-methionine hydrolase, EC 3.3.1.2
   H+ + L-Homoserine + 5-Methylthioadenosine → H2O + S-Adenosyl-L-methionine  (cyrosol)
   Genes: unknown gene

364. isochorismate:2-oxoglutarate:cyclodienyltransferase(decarboxylating,, EC 2.5.1.64
   H+ + 2-Oxoglutarate + Isochorismate → Pyruvate + CO2 + SHCHC  (cyrosol)
   Genes: unknown gene

365. L-Arginine,NADPH:oxygen oxidoreductase (nitric-oxide-forming), EC 1.14.13.39
   H+ + 2 H2O + NADP + 2 Citrulline + 2 NO → 2 L-Arginine + NADPH + 3 O2  (cyrosol)
   Genes: unknown gene

366. Nucleoside triphosphatase
   3 H+ + 3 Phosphate + Guanosine → 3 H2O + GTP  (cyrosol)
   Genes: unknown gene

367. 2-octaprenyl-6-methoxyphenol hydroxylase
   O2 + 2-Octaprenyl-6-methoxyphenol → H2O + 2-Octaprenyl-6-methoxy-1,4-benzoquinone  (cyrosol)
   Genes: unknown gene

368. (S)-3-methyl-2-oxopentanoate:NAD+ 2-oxidoreductase, EC 1.2.1.25
   CoA + NAD + 3MOP → NADH + CO2 + 2-Methylbutyryl-CoA  (cyrosol)
   Genes: unknown gene

369. ARGt2
   H+ [extracellular] + L-Arginine [extracellular] → H+ [cyrosol] + L-Arginine [cyrosol]
   Genes: unknown gene

370. Allantoin amidohydrolase, EC 3.5.2.5
   H+ + Allantoate → H2O + Allantoin  (cyrosol)
   Genes: unknown gene

371. Fatty acid permease
   ddca [extracellular] → ddca [cyrosol]
   Genes: unknown gene

372. HISt2
   H+ [extracellular] + L-Histidine [extracellular] → H+ [cyrosol] + L-Histidine [cyrosol]
   Genes: unknown gene

373. O-Succinylbenzoyl-CoA 1,4-dihydroxy-2-naphthoate-lyase, EC 4.1.3.36
   Succinylbenzoyl-CoA → CoA + 1-4-Dihydroxy-2-naphthoate  (cyrosol)
   Genes: unknown gene

374. heptosyltransferase I (LPS core synthesis), EC 2.4.-.-
   ADP-L-glycero-D-manno-heptose + kdo2-lipid a → ADP + heptosyl-kdo2-lipidA  (cyrosol)
   Genes: unknown gene

375. heptosyltransferase II (LPS core synthesis), EC 2.-.-.-
   ADP-L-glycero-D-manno-heptose + heptosyl-kdo2-lipidA → ADP + heptosyl-heptosyl-kdo2-lipidA  (cyrosol)
   Genes: unknown gene

376. LPS heptose kinase I (LPS core synthesis), EC 2.7.-.-
   ATP + heptosyl-heptosyl-kdo2-lipidA → ADP + phospho-heptosyl-heptosyl-kdo2-lipidA  (cyrosol)
   Genes: unknown gene

377. heptosyltransferase III (LPS core synthesis), EC 2.4.1.-
   ADP-L-glycero-D-manno-heptose + phospho-heptosyl-heptosyl-kdo2-lipidA → ADP + heptosyl-phospho-heptosyl-heptosyl-kdo2-lipidA  (cyrosol)
   Genes: unknown gene

378. LPS heptose kinase II (LPS core synthesis)
   ATP + heptosyl-phospho-heptosyl-heptosyl-kdo2-lipidA → ADP + phospho-heptosyl-phospho-heptosyl-heptosyl-kdo2-lipidA  (cyrosol)
   Genes: unknown gene

379. 3-deoxy-D-manno-octulosonic acid transferase III (LPS core biosynthesis)
   CMP-KDO + phospho-heptosyl-phospho-heptosyl-heptosyl-kdo2-lipidA → CMP + kdo-phospho-heptosyl-phospho-heptosyl-heptosyl-kdo2-lipidA  (cyrosol)
   Genes: unknown gene

380. rhamnosyltransferase I (LPS core biosynthesis)
   kdo-phospho-heptosyl-phospho-heptosyl-heptosyl-kdo2-lipidA + dTDP-rhamnose → dTDP + inner core oligosaccharide lipid A  (cyrosol)
   Genes: unknown gene

381. glucosyltransferase I (LPS core synthesis), EC 2.4.1.-
   UDP-glucose + inner core oligosaccharide lipid A → UDP + glucosyl-inner core oligosaccharide lipid A  (cyrosol)
   Genes: unknown gene

382. galactosyltransferase I (LPS core synthesis), EC 2.4.1.-
   UDP-glucose + glucosyl-inner core oligosaccharide lipid A → UDP + galactosyl-glucosyl-inner core oligosaccharide lipid A  (cyrosol)
   Genes: unknown gene

383. glucosyltransferase II (LPS core synthesis), EC 2.4.1.-
   UDP-glucose + galactosyl-glucosyl-inner core oligosaccharide lipid A → UDP + glucosyl-galactosyl-glucosyl-inner core oligosaccharide lipid A  (cyrosol)
   Genes: unknown gene

384. glucosyltransferase III (LPS core synthesis), EC 2.4.1.-
   UDP-glucose + glucosyl-galactosyl-glucosyl-inner core oligosaccharide lipid A → UDP + glucosyl-glucosyl-galactosyl-glucosyl-inner core oligosaccharide lipid A  (cyrosol)
   Genes: unknown gene

385. heptosyltransferase IV (LPS core synthesis), EC 2.4.1.56
   ADP-L-glycero-D-manno-heptose + glucosyl-glucosyl-galactosyl-glucosyl-inner core oligosaccharide lipid A → ADP + core oligosaccharide lipid A  (cyrosol)
   Genes: unknown gene

386. 4-Methyl-2-oxopentanoate:NAD+ oxidoreductase, EC 1.2.1.25
   CoA + NAD + 4MOP → NADH + CO2 + Isovaleryl-CoA  (cyrosol)
   Genes: unknown gene

387. calcium transport in/out via proton antiporter, EC 2.A.19.-.-
   H+ [cyrosol] + Ca2+ [extracellular] → H+ [extracellular] + Ca2+ [cyrosol]
   Genes: unknown gene

388. 2-octaprenylphenol hydroxylase
   O2 + 2 2-Octaprenylphenol → 2 2-Octaprenyl-6-hydroxyphenol  (cyrosol)
   Genes: unknown gene

389. nitric oxide, NAD(P)H2:oxygen oxidoreductase, EC 1.14.12.17
   NADH + 2 O2 + 2 NO → H+ + NAD + 2 Nitrate  (cyrosol)
   Genes: unknown gene

390. L-lysine reversible transport via proton symport
   H+ [extracellular] + L-Lysine [extracellular] → H+ [cyrosol] + L-Lysine [cyrosol]
   Genes: unknown gene

391. 4-amino-2-methyl-5-phosphomethylpyrimidine synthetase
   H2O + NAD + AIR → 4 H+ + 2 Formate + NADH + 4-Amino-5-phosphomethyl-2-methylpyrimidine  (cyrosol)
   Genes: unknown gene

392. Octadecanoate transport via proton symport
   H+ [extracellular] + ocdca [extracellular] → H+ [cyrosol] + ocdca [cyrosol]
   Genes: unknown gene

393. propionate transport in/out via proton symport, EC 2.A.20.-.-
   H+ [cyrosol] + Propionate [cyrosol] → H+ [extracellular] + Propionate [extracellular]
   Genes: unknown gene

394. Hydrogen:NAD+ oxidoreductase, EC 1.12.1.2
   H+ + NADH → NAD + H2  (cyrosol)
   Genes: unknown gene

395. Tetradecanoate transport via proton symport
   H+ [extracellular] + Myristic acid [extracellular] → H+ [cyrosol] + Myristic acid [cyrosol]
   Genes: unknown gene

396. NCAIR synthetase and NCAIR mutase
   ATP + AIR + H2CO3 → H+ + ADP + Phosphate + 5'-Phosphoribosyl-4-carboxy-5-aminoimidazole  (cyrosol)
   Genes: unknown gene

397. bicarbonate transport (Na/HCO3 cotransport)
   Na+ [cyrosol] + H2CO3 [cyrosol] → Na+ [extracellular] + H2CO3 [extracellular]
   Genes: unknown gene

398. Nitrogen:(NAD) oxidoreductase (N2O-forming), EC 1.7.99.6
   H2O + NAD + N2 → NADH + Nitrous oxide  (cyrosol)
   Genes: unknown gene

399. D-Arabinose ketol-isomerase, EC 5.3.1.3
   D-Ribulose → D-Arabinose  (cyrosol)
   Genes: unknown gene

400. EX_cys_L_e
   L-Cysteine [extracellular] → L-Cysteine [cyrosol]
   Genes: unknown gene

401. magnesium transport in/out via permease (no H+), EC 1.A.35.-.-
   Mg [cyrosol] ⇌ Mg [extracellular]

402. magnesium transport via ABC system, EC 3.6.3.2
   ATP [cyrosol] + H2O [cyrosol] + Mg [extracellular] → H+ [cyrosol] + ADP [cyrosol] + Phosphate [cyrosol] + Mg [cyrosol]
   Genes: unknown gene

403. ZN2t4
   H+ [extracellular] + K+ [extracellular] + Zn2+ [cyrosol] ⇌ H+ [cyrosol] + K+ [cyrosol] + Zn2+ [extracellular]

404. Zinc-ABC transport, EC 3.A.1.15.-, 7.2.2.s
   ATP [cyrosol] + H2O [cyrosol] + Zn2+ [extracellular] → H+ [cyrosol] + ADP [cyrosol] + Phosphate [cyrosol] + Zn2+ [cyrosol]

405. hydrogen peroxide reductase (thioredoxin), EC 1.11.1.-
   trdrd + H2O2 → 2 H2O + trdox  (cyrosol)

406. peptide-methionine:thioredoxin-disulfide S-oxidoreductase, EC 1.8.4.12
   H2O + trdox + Peptide-L-methionine ⇌ trdrd + Peptide-L-methionine (R)-S-oxide  (cyrosol)

407. Copper transport via ABC system
   ATP [cyrosol] + H2O [cyrosol] + Cu2+ [extracellular] → H+ [cyrosol] + ADP [cyrosol] + Phosphate [cyrosol] + Cu2+ [cyrosol]

408. Copper export via ATPase, EC 3.6.3.4
   ATP [cyrosol] + H2O [cyrosol] + Cu2+ [cyrosol] ⇌ H+ [cyrosol] + ADP [cyrosol] + Phosphate [cyrosol] + Cu2+ [extracellular]

409. Manganese oxide reductase
   Mn2+ [extracellular] + 2 H2O [extracellular] + methylmenaquinone 7 [cyrosol] → 2 H+ [extracellular] + methymenaquinol 7 [cyrosol] + Manganese(IV) oxide [extracellular]
   Genes: unknown gene

410. L-aspartate oxidase
   H+ + Iminoaspartate + methymenaquinol 7 → L-Aspartate + methylmenaquinone 7  (cyrosol)
   Genes: unknown gene